One subsystem of MGYG000316505.gff (ParkinsonLab/ChickenGIT_modeling), a genome-scale metabolic model of an organism or community that the file does not name: 53 reactions and 7 genes.

reaction | equation | compartment | EC | gene rule | PMID
Dodecanoyl-[acyl-carrier protein]:malonyl-CoA C-acyltransferase(decarboxylating, oxoacyl- and enoyl-reducing) | H+ + NADH + (2E)-Dodecenoyl-[acp] => NAD + Dodecanoyl-ACP | cytosol | 2.3.1.85, 2.3.1.86 | MGYG000316505_1_54009_55640 or MGYG000316505_4_27081_27743 or MGYG000316505_4_33151_33915 | -
dodecanoyl-[acyl-carrier-protein]:malonyl-[acyl-carrier-protein] C-acyltransferase (decarboxylating) | H+ + Dodecanoyl-ACP + Malonyl-acyl-carrierprotein- => CO2 + 3-oxotetradecanoyl-acp + ACP | cytosol | 2.3.1.179, 2.3.1.41 | MGYG000316505_1_54009_55640 or MGYG000316505_4_25116_25985 or MGYG000316505_4_27081_27743 or MGYG000316505_4_27783_29009 | -
Dodecanoyl-[acyl-carrier-protein] hydrolase | H2O + Dodecanoyl-ACP => H+ + ACP + ddca | cytosol | 3.1.2.21 | MGYG000316505_17_37014_34612 | -
(3R)-3-Hydroxybutanoyl-[acyl-carrier-protein] hydro-lyase | (R)-3-Hydroxybutanoyl-[acyl-carrier protein] => H2O + But-2-enoyl-[acyl-carrier protein] | cytosol | 4.2.1.59, 4.2.1.58, 4.2.1.60, 4.2.1.61 | - | -
Butyryl-[acyl-carrier protein]:malonyl-CoA C-acyltransferase(decarboxylating, oxoacyl- and enoyl-reducing) | H+ + NADH + But-2-enoyl-[acyl-carrier protein] => NAD + Butyryl-ACP | cytosol | 2.3.1.85, 2.3.1.86 | MGYG000316505_1_54009_55640 or MGYG000316505_4_27081_27743 or MGYG000316505_4_33151_33915 | -
butyryl-[acyl-carrier protein]:malonyl-[acyl-carrier-protein] C-acyltransferase (decarboxylating) | H+ + Butyryl-ACP + Malonyl-acyl-carrierprotein- => CO2 + 3-Oxohexanoyl-[acp] + ACP | cytosol | 2.3.1.179, 2.3.1.41 | MGYG000316505_1_54009_55640 or MGYG000316505_4_25116_25985 or MGYG000316505_4_27081_27743 or MGYG000316505_4_27783_29009 | -
Butyryl-[acyl-carrier protein]:malonyl-CoA C-acyltransferase(decarboxylating, oxoacyl- and enoyl-reducing and thioester-hydrolysing) | H+ + NADPH + But-2-enoyl-[acyl-carrier protein] => NADP + Butyryl-ACP | cytosol | 1.3.1.39, 1.3.1.10 | MGYG000316505_4_33154_33900 | -
3-hydroxyacyl-[acyl-carrier-protein] dehydratase (n-C4:0) | (R)-3-Hydroxyacyl-[acyl-carrier protein] <=> H2O + But-2-enoyl-[acyl-carrier protein] | cytosol | 4.2.1.59, 4.2.1.58, 4.2.1.60, 4.2.1.61 | - | -
(3R)-3-Hydroxybutanoyl-[acyl-carrier-protein] hydro-lyase | D-3-Hydroxyhexanoyl-[acp] <=> H2O + (2E)-Hexenoyl-[acp] | cytosol | 2.3.1.85, 2.3.1.86 | MGYG000316505_1_54009_55640 or MGYG000316505_4_27081_27743 | -
Hexanoyl-[acyl-carrier protein]:malonyl-CoA C-acyltransferase(decarboxylating, oxoacyl- and enoyl-reducing) | H+ + NADH + (2E)-Hexenoyl-[acp] => NAD + Hexanoyl-ACP | cytosol | 2.3.1.85, 2.3.1.86 | MGYG000316505_1_54009_55640 or MGYG000316505_4_27081_27743 or MGYG000316505_4_33151_33915 | -
hexanoyl-[acyl-carrier protein]:malonyl-[acyl-carrier-protein] C-acyltransferase (decarboxylating) | H+ + Hexanoyl-ACP + Malonyl-acyl-carrierprotein- => CO2 + 3-oxooctanoyl-acp + ACP | cytosol | 2.3.1.179, 2.3.1.41 | MGYG000316505_1_54009_55640 or MGYG000316505_4_25116_25985 or MGYG000316505_4_27081_27743 or MGYG000316505_4_27783_29009 | -
Hexanoyl-[acyl-carrier protein]:oxoacyl- and enoyl-reducing and thioester-hydrolysing) | H+ + NADPH + (2E)-Hexenoyl-[acp] => NADP + Hexanoyl-ACP | cytosol | 2.3.1.86, 2.3.1.85 | MGYG000316505_4_27081_27743 or MGYG000316505_4_33154_33900 | -
(3R)-3-Hydroxypalmitoyl-[acyl-carrier-protein] hydro-lyase | R-3-hydroxypalmitoyl-acyl-carrierprotein- <=> H2O + (2E)-Hexadecenoyl-[acp] | cytosol | 2.3.1.85, 2.3.1.86 | MGYG000316505_1_54009_55640 or MGYG000316505_4_27081_27743 | -
Hexadecanoyl-[acyl-carrier protein]:malonyl-CoA C-acyltransferase(decarboxylating, oxoacyl- and enoyl-reducing) | H+ + NADH + (2E)-Hexadecenoyl-[acp] => NAD + hexadecanoyl-acp | cytosol | 2.3.1.85, 2.3.1.86 | MGYG000316505_1_54009_55640 or MGYG000316505_4_27081_27743 or MGYG000316505_4_33151_33915 | -
Hexadecanoyl-[acyl-carrier protein:malonyl-CoA C-acyltransferase(decarboxylating, oxoacyl- and enoyl-reducing and thioester-hydrolysing) | H+ + NADPH + (2E)-Hexadecenoyl-[acp] => NADP + hexadecanoyl-acp | cytosol | 2.3.1.86, 2.3.1.85 | MGYG000316505_4_27081_27743 or MGYG000316505_4_33154_33900 | -
trans hexadecenoyl-[acp] reductase | H+ + NADH + (2E)-Hexadecenoyl-[acp] => NAD + Palmitoyl-ACP | cytosol | 1.3.1.9 | MGYG000316505_4_33151_33915 | -
trans hexadecenoyl-[acp] reductase (NADPH, B-specific) | H+ + NADPH + (2E)-Hexadecenoyl-[acp] <=> NADP + Palmitoyl-ACP | cytosol | 1.3.1.10, 1.3.1.104, 1.3.1.39 | MGYG000316505_4_33154_33900 | -
(3R)-3-Hydroxybutanoyl-[acyl-carrier-protein] hydro-lyase | (R)-3-Hydroxydecanoyl-[acyl-carrier protein] <=> H2O + (2E)-Decenoyl-[acp] | cytosol | 2.3.1.85, 2.3.1.86 | MGYG000316505_1_54009_55640 or MGYG000316505_4_27081_27743 | -
Decanoyl-[acyl-carrier protein]:malonyl-CoA C-acyltransferase(decarboxylating, oxoacyl- and enoyl-reducing) | H+ + NADH + (2E)-Decenoyl-[acp] => NAD + Decanoyl-ACP | cytosol | 2.3.1.85, 2.3.1.86 | MGYG000316505_1_54009_55640 or MGYG000316505_4_27081_27743 or MGYG000316505_4_33151_33915 | -
Decanoyl-[acyl-carrier protein]:malonyl-[acyl-carrier-protein] C-acyltransferase (decarboxylating) | H+ + Decanoyl-ACP + Malonyl-acyl-carrierprotein- => CO2 + 3-oxododecanoyl-acp + ACP | cytosol | 2.3.1.179, 2.3.1.41 | MGYG000316505_1_54009_55640 or MGYG000316505_4_25116_25985 or MGYG000316505_4_27081_27743 or MGYG000316505_4_27783_29009 | -
fatty-acyl-ACP hydrolase | H2O + Decanoyl-ACP => H+ + ACP + Decanoate | cytosol | 3.1.2.14 | - | -
Decanoyl-[acyl-carrier protein]:malonyl-CoA C-acyltransferase(decarboxylating, oxoacyl- and enoyl-reducing and thioester-hydrolysing) | H+ + NADPH + (2E)-Decenoyl-[acp] => NADP + Decanoyl-ACP | cytosol | 2.3.1.86, 2.3.1.85 | MGYG000316505_4_27081_27743 or MGYG000316505_4_33154_33900 | -
(3R)-3-Hydroxybutanoyl-[acyl-carrier-protein] hydro-lyase | (R)-3-Hydroxyoctanoyl-[acyl-carrier protein] => H2O + (2E)-Octenoyl-[acp] | cytosol | 2.3.1.85, 2.3.1.86 | MGYG000316505_1_54009_55640 or MGYG000316505_4_27081_27743 | -
Octanoyl-[acyl-carrier protein]:malonyl-CoA C-acyltransferase(decarboxylating, oxoacyl- and enoyl-reducing) | H+ + NADH + (2E)-Octenoyl-[acp] => NAD + Octanoyl-ACP | cytosol | 2.3.1.85, 2.3.1.86 | MGYG000316505_1_54009_55640 or MGYG000316505_4_27081_27743 or MGYG000316505_4_33151_33915 | -
Octanoyl-[acyl-carrier protein]:malonyl-[acyl-carrier-protein] C-acyltransferase (decarboxylating) | H+ + Octanoyl-ACP + Malonyl-acyl-carrierprotein- => CO2 + 3-oxodecanoyl-acp + ACP | cytosol | 2.3.1.179, 2.3.1.41 | MGYG000316505_1_54009_55640 or MGYG000316505_4_25116_25985 or MGYG000316505_4_27081_27743 or MGYG000316505_4_27783_29009 | -
fatty-acyl-ACP hydrolase | H2O + Octanoyl-ACP => H+ + ACP + octanoate | cytosol | 3.1.2.14 | - | -
Octanoyl-[acyl-carrier protein]:malonyl-CoA C-acyltransferase(decarboxylating, oxoacyl- and enoyl-reducing and thioester-hydrolysing) | H+ + NADPH + (2E)-Octenoyl-[acp] => NADP + Octanoyl-ACP | cytosol | 2.3.1.86, 2.3.1.85 | MGYG000316505_4_27081_27743 or MGYG000316505_4_33154_33900 | -
(3R)-3-Hydroxypalmitoyl-[acyl-carrier-protein] hydro-lyase | HMA <=> H2O + (2E)-Tetradecenoyl-[acp] | cytosol | 2.3.1.85, 2.3.1.86 | MGYG000316505_1_54009_55640 or MGYG000316505_4_27081_27743 | -
Tetradecanoyl-[acyl-carrier protein]:malonyl-CoA C-acyltransferase(decarboxylating, oxoacyl- and enoyl-reducing) | H+ + NADH + (2E)-Tetradecenoyl-[acp] => NAD + Myristoyl-ACP | cytosol | 2.3.1.85, 2.3.1.86 | MGYG000316505_1_54009_55640 or MGYG000316505_4_27081_27743 or MGYG000316505_4_33151_33915 | -
Tetradecanoyl-[acyl-carrier protein]:malonyl-[acyl-carrier-protein] C-acyltransferase (decarboxylating) | H+ + Myristoyl-ACP + Malonyl-acyl-carrierprotein- => CO2 + 3-oxohexadecanoyl-acp + ACP | cytosol | 2.3.1.179, 2.3.1.41 | MGYG000316505_1_54009_55640 or MGYG000316505_4_25116_25985 or MGYG000316505_4_27081_27743 or MGYG000316505_4_27783_29009 | -
fatty-acyl-ACP hydrolase | H2O + Myristoyl-ACP => H+ + ACP + Myristic acid | cytosol | 3.1.2.14 | - | -
Tetradecanoyl-[acyl-carrier protein]:malonyl-CoA C-acyltransferase(decarboxylating, oxoacyl- and enoyl-reducing and thioester-hydrolysing) | H+ + NADPH + (2E)-Tetradecenoyl-[acp] => NADP + Myristoyl-ACP | cytosol | 2.3.1.86, 2.3.1.85 | MGYG000316505_4_27081_27743 or MGYG000316505_4_33154_33900 | -
Acyl-[acyl-carrier-protein]:malonyl-[acyl-carrier-protein] C-acyltransferase (decarboxylating) | H+ + Malonyl-acyl-carrierprotein- + Acetyl-ACP => CO2 + Acetoacetyl-ACP + ACP | cytosol | 2.3.1.179, 2.3.1.41 | MGYG000316505_1_54009_55640 or MGYG000316505_4_25116_25985 or MGYG000316505_4_27081_27743 or MGYG000316505_4_27783_29009 | -
Dodecanoyl-[acyl-carrier protein]: malonyl-CoA C-acyltransferase(decarboxylating, oxoacyl- and enoyl-reducing and thioester-hydrolysing) | H+ + NADPH + (2E)-Dodecenoyl-[acp] => NADP + Dodecanoyl-ACP | cytosol | 2.3.1.86, 2.3.1.85 | MGYG000316505_4_27081_27743 or MGYG000316505_4_33154_33900 | -
acyl-[acyl-carrier-protein]:NAD+ oxidoreductase | H+ + NADH + trans-2,3-Dehydroacyl-[acyl-carrier protein] => NAD + Acyl-[acyl-carrier protein] | cytosol | 1.3.1.9 | MGYG000316505_4_33151_33915 | -
Acyl-[acyl-carrier protein]:NADP+ oxidoreductase (A-specific) | H+ + NADPH + trans-2,3-Dehydroacyl-[acyl-carrier protein] => NADP + Acyl-[acyl-carrier protein] | cytosol | 1.3.1.10, 1.3.1.104, 1.3.1.39 | MGYG000316505_4_33154_33900 | -
(3R)-3-Hydroxypalmitoyl-[acyl-carrier protein] hydro-lyase | R-3-hydroxypalmitoyl-acyl-carrierprotein- <=> H2O + 2-Hexadecenoyl-[acyl-carrier protein] | cytosol | 4.2.1.59, 4.2.1.58, 4.2.1.60, 4.2.1.61 | - | -
rxn07579 | H+ + NADH + (2E)-Octadecenoyl-[acp] => NAD + Stearoyl-[acyl-carrier protein] | cytosol | 1.3.1.9 | MGYG000316505_4_33151_33915 | -
RXN-9548 | H2O + Stearoyl-[acyl-carrier protein] => H+ + ACP + ocdca | cytosol | 3.1.2.14 | - | -
3-hydroxyacyl-[acyl-carrier-protein] dehydratase (n-C12:1) | (R)-3-hydroxy-cis-dodec-5-enoyl-[acyl-carrier protein] => H2O + trans-3-cis-5-dodecenoyl-[acyl-carrier protein] | cytosol | 4.2.1.59, 4.2.1.58, 4.2.1.60, 4.2.1.61 | - | -
enoyl-[acyl-carrier-protein] reductase (NADH) (n-C12:1) | H+ + NADH + trans-3-cis-5-dodecenoyl-[acyl-carrier protein] <=> NAD + cis-dodec-5-enoyl-[acyl-carrier protein] | cytosol | 1.3.1.9 | MGYG000316505_4_33151_33915 | -
enoyl-[acyl-carrier-protein] reductase (NADPH) (n-C12:1) | H+ + NADPH + trans-3-cis-5-dodecenoyl-[acyl-carrier protein] <=> NADP + cis-dodec-5-enoyl-[acyl-carrier protein] | cytosol | 1.3.1.39, 1.3.1.10 | MGYG000316505_4_33154_33900 | -
3-hydroxyacyl-[acyl-carrier-protein] dehydratase (n-C14:1) | (R)-3-hydroxy-cis-myristol-7-eoyl-[acyl-carrier protein] => H2O + trans-3-cis-7-myristoleoyl-[acyl-carrier protein] | cytosol | 4.2.1.59, 4.2.1.58, 4.2.1.60, 4.2.1.61 | - | -
enoyl-[acyl-carrier-protein] reductase (NADH) (n-C14:1) | H+ + NADH + trans-3-cis-7-myristoleoyl-[acyl-carrier protein] <=> NAD + Tetradecenoyl-ACP | cytosol | 1.3.1.9 | MGYG000316505_4_33151_33915 | -
enoyl-[acyl-carrier-protein] reductase (NADPH) (n-C14:1) | H+ + NADPH + trans-3-cis-7-myristoleoyl-[acyl-carrier protein] <=> NADP + Tetradecenoyl-ACP | cytosol | 1.3.1.39, 1.3.1.10 | MGYG000316505_4_33154_33900 | -
3-hydroxyacyl-[acyl-carrier-protein] dehydratase (n-C16:1) | (R)-3-hydroxy-cis-palm-9-eoyl-[acyl-carrier protein] => H2O + trans-3-cis-9-palmitoleoyl-[acyl-carrier protein] | cytosol | 4.2.1.59, 4.2.1.58, 4.2.1.60, 4.2.1.61 | - | -
enoyl-[acyl-carrier-protein] reductase (NADH) (n-C16:1) | H+ + NADH + trans-3-cis-9-palmitoleoyl-[acyl-carrier protein] <=> NAD + Hexadecenoyl-ACP | cytosol | 1.3.1.9 | MGYG000316505_4_33151_33915 | -
enoyl-[acyl-carrier-protein] reductase (NADPH) (n-C16:1) | H+ + NADPH + trans-3-cis-9-palmitoleoyl-[acyl-carrier protein] <=> NADP + Hexadecenoyl-ACP | cytosol | 1.3.1.39, 1.3.1.10 | MGYG000316505_4_33154_33900 | -
3-hydroxyacyl-[acyl-carrier-protein] dehydratase (n-C18:0) | R-3-Hydroxyoctadecanoyl-acyl-carrierprotein- => H2O + trans-octadec-2-enoyl-[acyl-carrier protein] | cytosol | 4.2.1.59, 4.2.1.58, 4.2.1.60, 4.2.1.61 | - | -
3-hydroxyacyl-[acyl-carrier-protein] dehydratase (n-C18:1) | (R)-3-hydroxy-cis-vacc-11-enoyl-[acyl-carrier protein] => H2O + trans-3-cis-11-vacceoyl-[acyl-carrier protein] | cytosol | 4.2.1.59, 4.2.1.58, 4.2.1.60, 4.2.1.61 | - | -
enoyl-[acyl-carrier-protein] reductase (NADH) (n-C18:1) | H+ + NADH + trans-3-cis-11-vacceoyl-[acyl-carrier protein] <=> NAD + Octadecenoyl-ACP | cytosol | 1.3.1.9 | MGYG000316505_4_33151_33915 | -
enoyl-[acyl-carrier-protein] reductase (NADPH) (n-C18:1) | H+ + NADPH + trans-3-cis-11-vacceoyl-[acyl-carrier protein] <=> NADP + Octadecenoyl-ACP | cytosol | 1.3.1.39, 1.3.1.10 | MGYG000316505_4_33154_33900 | -
fatty-acyl-ACP hydrolase | H2O + Octadecanoyl-ACP => H+ + ACP + ocdca | cytosol | 3.1.2.14 | - | -

Genes: MGYG000316505_1_54009_55640, MGYG000316505_4_27081_27743, MGYG000316505_4_33151_33915, MGYG000316505_4_25116_25985, MGYG000316505_4_27783_29009, MGYG000316505_4_33154_33900, MGYG000316505_17_37014_34612

Subsystem: anteiso-branched-chain fatty acid biosynthesis